486698.10 (emmamglass/ProbioticsAndWomensHealth): C5-Branched dibasic acid metabolism
Organism: Mycobacterium riyadhense
5 reactions and 8 genes.
The model file names no subsystems; reactions are grouped by the subsystem or pathway that their identifiers have in BiGG, VMH, KEGG or MetaCyc, so a group may be only a fragment of its pathway.
The model names genes by KEGG entries, such as aef:GEV26_09330. These are probably homologs, not this organism's own genes.

- S-Citramalate + Succinyl-CoA <=> L-Citramalyl-CoA + Succinate in the cytosol. Succinyl-CoA:citramalate CoA-transferase (EC 2.8.3.7), encoded by llg:44548918_02119 or aef:GEV26_09330 or cau:Caur_0178 or rca:Rcas_0910.
- Itaconate + Succinyl-CoA <=> Itaconyl-CoA + Succinate in the cytosol. Succinyl-CoA:citramalate CoA-transferase (EC 2.8.3.20, 2.8.3.7), encoded by llg:44548918_02119 or aef:GEV26_09330.
- L-Citramalyl-CoA <=> H2O + Itaconyl-CoA in the cytosol. (3S)-Citramalyl-Coa Hydro-Lyase (Itaconyl-Coa-Forming) (EC 4.2.1.56), encoded by moy:CVS54_01932.
- ATP + CoA + Itaconate <=> ADP + Phosphate + Itaconyl-CoA in the cytosol. Itaconate--CoA ligase (ADP-forming) (EC 6.2.1.5), encoded by mhad:B586_06275 or mkn:MKAN_08980.
- L-Citramalyl-CoA <=> Pyruvate + Acetyl-CoA in the cytosol. (3S)-Citramalyl-Coa Pyruvate-Lyase (Acetyl-Coa-Forming) (EC 4.1.3.24, 4.1.3.25), encoded by bho:D560_1018.